Phosphatidylcholine biosynthesis PC(15:1(9Z)/20:1(11Z)) (PW002919)

Organism: Saccharomyces cerevisiae S288C
Source: YMDB

Reactions of these enzymes among the pathway's metabolites:
1. PE(15:1(9Z)/20:1(11Z)) + S-Adenosyl-L-methionine => PE-NMe(15:1(9Z)/20:1(11Z)) + hydron + S-Adenosylhomocysteine; enzyme: Phosphatidylethanolamine N-methyltransferase (PEM1)
2. PE-NMe(15:1(9Z)/20:1(11Z)) + S-Adenosyl-L-methionine => PE-NMe2(15:1(9Z)/20:1(11Z)) + S-Adenosylhomocysteine + hydron; enzyme: Methylene-fatty-acyl-phospholipid synthase (OPI3)
3. PE-NMe2(15:1(9Z)/20:1(11Z)) + S-Adenosylmethionine => S-Adenosylhomocysteine + Hydrogen Ion + PC(15:1(9Z)/20:1(11Z)); enzyme: Methylene-fatty-acyl-phospholipid synthase (OPI3)
4. PE-NMe(15:1(9Z)/20:1(11Z)) + S-Adenosylmethionine => PE-NMe2(15:1(9Z)/20:1(11Z)) + S-Adenosylhomocysteine + Hydrogen Ion; enzyme: Methylene-fatty-acyl-phospholipid synthase (OPI3)
5. PE(15:1(9Z)/20:1(11Z)) + S-Adenosylmethionine => PE-NMe(15:1(9Z)/20:1(11Z)) + Hydrogen Ion + S-Adenosylhomocysteine; enzyme: Phosphatidylethanolamine N-methyltransferase (PEM1)

Proteins:
Phosphatidylethanolamine N-methyltransferase (PEM1, YGR157W, P05374); Methylene-fatty-acyl-phospholipid synthase (OPI3, YJR073C, P05375)

Metabolites:
S-Adenosylhomocysteine; S-Adenosylmethionine; S-Adenosyl-L-methionine; hydron; PA(16:0/16:1(9Z)); PC(15:1(9Z)/20:1(11Z)); PE-NMe2(15:1(9Z)/20:1(11Z)); PE-NMe(15:1(9Z)/20:1(11Z)); PE(15:1(9Z)/20:1(11Z))